SRR9206330.asm1 (Gibbons-Lab/2021_microbiome_course_data): Other Amino Acid Metabolism
Organism: an organism or community that the file does not name
3 reactions and 2 genes.
The model file names no subsystems; reactions are grouped by the subsystem or pathway that their identifiers have in BiGG, VMH, KEGG or MetaCyc, so a group may be only a fragment of its pathway.

1. Amidase (AMID4), EC 3.5.1.4
   Acetamide + H2O -> Acetate + Ammonium  (cytosol)
   Genes: k141_127_28

2. Choline dehydrogenase (CHOLD), EC 1.1.1.1
   Choline + NAD+ -> Betaine aldehyde + H+ + NADH  (cytosol)
   Genes: k141_220_21

3. NH4OH dissociation (NH4OHDs)
   H+ + Ammonium hydroxide <-> H2O + Ammonium  (cytosol)